One subsystem of Lactobacillus plantarum EGD-AQ4 (Tjmoutinho/Lactobacillus), a genome-scale metabolic model of Lactiplantibacillus plantarum EGD-AQ4: 7 reactions and 4 genes.
The model file names no subsystems; reactions are grouped by the subsystem or pathway that their identifiers have in BiGG, VMH, KEGG or MetaCyc, so a group may be only a fragment of its pathway.

reaction | equation | compartment | EC | gene rule | PMID
D-erythrose 4-phosphate:NAD+ oxidoreductase | H2O + NAD + D-Erythrose4-phosphate → NADH + 2 H+ + 4-Phosphoerythronate | cytosol | 1.2.1.72 | 1382301_._3_._peg_._1736 | -
ATP:pyridoxal 5'-phosphotransferase | ATP + Pyridoxal ⇌ ADP + Pyridoxal phosphate + H+ | cytosol | 2.7.1.35 | 1382301_._3_._peg_._1151 | -
O-Phospho-4-hydroxy-L-threonine phospho-lyase (adding water) | H2O + 4-(Phosphonooxy)-threonine → Phosphate + 4-Hydroxy-L-threonine | cytosol | 4.2.3.1 | 1382301_._3_._peg_._2086 | -
ATP:pyridoxine 5'-phosphotransferase | ATP + Pyridoxol ⇌ ADP + H+ + Pyridoxine phosphate | cytosol | 2.7.1.-, 2.7.1.35 | 1382301_._3_._peg_._1151 | -
ATP:pyridoxal 5'-phosphotransferase | ATP + PM ⇌ ADP + H+ + Pyridoxamine phosphate | cytosol | 2.7.1.35 | 1382301_._3_._peg_._1151 | -
O-Phospho-4-hydroxy-L-threonine:2-oxoglutarate aminotransferase | 2-Oxoglutarate + 4-(Phosphonooxy)-threonine ⇌ L-Glutamate + 2-Oxo-3-hydroxy-4-phosphobutanoate | cytosol | 2.6.1.52 | 1382301_._3_._peg_._891 | -
Pyridoxal 5-phosphate synthase | L-Glutamine + Glyceraldehyde3-phosphate + D-Ribulose5-phosphate → 3 H2O + Phosphate + Pyridoxal phosphate + L-Glutamate + H+ | cytosol | - | - | -

Genes: 1382301_._3_._peg_._1736, 1382301_._3_._peg_._1151, 1382301_._3_._peg_._2086, 1382301_._3_._peg_._891

Subsystem: Vitamin B6 metabolism